# Cardiolipin Biosynthesis CL(18:2(9Z,12Z)/16:1(9Z)/22:6(4Z,7Z,10Z,13Z,16Z,19Z)/18:0) (SMP0217192)

Organism: Homo sapiens
Category: Metabolite Pathway / Metabolic

## Description
Cardiolipin (CL) is an important component of the inner mitochondrial membrane where it constitutes about 20% of the total lipid composition. It is essential for the optimal function of numerous enzymes that are involved in mitochondrial energy metabolism (Wikipedia). Cardiolipin biosynthesis occurs mainly in the mitochondria, but there also exists an alternative synthesis route for CDP-diacylglycerol that takes place in the endoplasmic reticulum. This second route may supplement this pathway. All membrane-localized enzymes are coloured dark green in the image. First, dihydroxyacetone phosphate (or glycerone phosphate) from glycolysis is used by the cytosolic enzyme glycerol-3-phosphate dehydrogenase [NAD(+)] to synthesize sn-glycerol 3-phosphate. Second, the mitochondrial outer membrane enzyme glycerol-3-phosphate acyltransferase esterifies an acyl-group to the sn-1 position of sn-glycerol 3-phosphate to form 1-acyl-sn-glycerol 3-phosphate (lysophosphatidic acid or LPA). Third, the enzyme 1-acyl-sn-glycerol-3-phosphate acyltransferase converts LPA into phosphatidic acid (PA or 1,2-diacyl-sn-glycerol 3-phosphate) by esterifying an acyl-group to the sn-2 position of the glycerol backbone. PA is then transferred to the inner mitochondrial membrane to continue cardiolipin synthesis. Fourth, magnesium-dependent phosphatidate cytidylyltransferase catalyzes the conversion of PA into CDP-diacylglycerol. Fifth, CDP-diacylglycerol--glycerol-3-phosphate 3-phosphatidyltransferase synthesizes phosphatidylglycerophosphate (PGP). Sixth, phosphatidylglycerophosphatase and protein-tyrosine phosphatase dephosphorylates PGP to form phosphatidylglycerol (PG). Last, cardiolipin synthase catalyzes the synthesis of cardiolipin by transferring a phosphatidyl group from a second CDP-diacylglycerol to PG. It requires a divalent metal cation cofactor.

## References
PMID 16678169, PMID 21173190, PMID 22409430, PMID 18238778, PMID 16460752, PMID 24549054, PMID 7772607, PMID 14702039, PMID 17974005